Glycine, serine and threonine metabolism - Escherichia coli LY180
KEGG pathway ecol00260
Organism: Escherichia coli LY180 (Prokaryotes > Bacteria > Enterobacteria > Escherichia)
Projected from a reference pathway through KEGG orthologs, so not all of it need apply to this organism.
Class: Metabolism > Amino acid metabolism

Serine is derived from 3-phospho-D-glycerate, an intermediate of glycolysis, and glycine is derived from serine. Threonine is an essential amino acid, which animals cannot synthesize. In bacteria and plants, threonine is derived from aspartate.

Threonine biosynthesis, aspartate => homoserine => threonine (module M00018, complete in this genome):
(1) L-Aspartate => 4-Phospho-L-aspartate. ATP + L-Aspartate <=> ADP + 4-Phospho-L-aspartate (R00480, EC 2.7.2.4). Catalysed by aspartate kinase: LY180_21125; bifunctional aspartokinase / homoserine dehydrogenase 1: thrA (LY180_00010); bifunctional aspartokinase / homoserine dehydrogenase 2: metL (LY180_20675).
(2) 4-Phospho-L-aspartate => L-Aspartate 4-semialdehyde. L-Aspartate 4-semialdehyde + Orthophosphate + NADP+ <=> 4-Phospho-L-aspartate + NADPH + H+ (R02291, EC 1.2.1.11). Catalysed by aspartate-semialdehyde dehydrogenase: LY180_17620.
(3) L-Aspartate 4-semialdehyde <=> L-Homoserine. L-Homoserine + NAD+ <=> L-Aspartate 4-semialdehyde + NADH + H+ (R01773, EC 1.1.1.3). Catalysed by bifunctional aspartokinase / homoserine dehydrogenase 1: thrA; bifunctional aspartokinase / homoserine dehydrogenase 2: metL. Alternatively: L-Homoserine + NADP+ <=> L-Aspartate 4-semialdehyde + NADPH + H+ (R01775, EC 1.1.1.3). Catalysed by bifunctional aspartokinase / homoserine dehydrogenase 1: thrA; bifunctional aspartokinase / homoserine dehydrogenase 2: metL.
(4) L-Homoserine => O-Phospho-L-homoserine. ATP + L-Homoserine <=> ADP + O-Phospho-L-homoserine (R01771, EC 2.7.1.39). Catalysed by homoserine kinase: LY180_00015.
(5) O-Phospho-L-homoserine => L-Threonine. O-Phospho-L-homoserine + H2O <=> L-Threonine + Orthophosphate (R01466, EC 4.2.3.1). Catalysed by threonine synthase: LY180_00020.

Serine biosynthesis, glycerate-3P => serine (module M00020, complete in this genome):
(1) 3-Phospho-D-glycerate <=> 3-Phosphonooxypyruvate. 3-Phospho-D-glycerate + NAD+ <=> 3-Phosphonooxypyruvate + NADH + H+ (R01513, EC 1.1.1.95). Catalysed by D-3-phosphoglycerate dehydrogenase / 2-oxoglutarate reductase: LY180_14990.
(2) 3-Phosphonooxypyruvate <=> O-Phospho-L-serine. O-Phospho-L-serine + 2-Oxoglutarate <=> 3-Phosphonooxypyruvate + L-Glutamate (R04173, EC 2.6.1.52). Catalysed by phosphoserine aminotransferase: LY180_04765.
(3) O-Phospho-L-serine => L-Serine. O-Phospho-L-serine + H2O <=> L-Serine + Orthophosphate (R00582, EC 3.1.3.3). Catalysed by phosphoserine phosphatase: serB (LY180_23030).

Glycine cleavage system (module M00621, complete in this genome):
(1) Glycine + Lipoylprotein <=> [Protein]-S8-aminomethyldihydrolipoyllysine + CO2 (R03425, EC 1.4.4.2). Catalysed by glycine cleavage system P protein (glycine dehydrogenase): LY180_14945.
(2) [Protein]-S8-aminomethyldihydrolipoyllysine + Tetrahydrofolate <=> Dihydrolipoylprotein + 5,10-Methylenetetrahydrofolate + Ammonia (R04125, EC 2.1.2.10). Catalysed by glycine cleavage system T protein (aminomethyltransferase): gcvT (LY180_14955).
(3) Dihydrolipoylprotein => Lipoylprotein. Dihydrolipoylprotein + NAD+ <=> Lipoylprotein + NADH + H+ (R03815, EC 1.8.1.4). Catalysed by dihydrolipoyl dehydrogenase: LY180_00560.
(4) From the substrate of step 2: Glycine + Tetrahydrofolate => Ammonia + 5,10-Methylenetetrahydrofolate. Glycine + Tetrahydrofolate + NAD+ <=> 5,10-Methylenetetrahydrofolate + Ammonia + CO2 + NADH + H+ (R01221, EC 1.4.1.27). Catalysed by glycine cleavage system P protein (glycine dehydrogenase): LY180_14945; dihydrolipoyl dehydrogenase: LY180_00560; glycine cleavage system T protein (aminomethyltransferase): gcvT; glycine cleavage system H protein: LY180_14950.

Further reactions:
* Glycine <=> L-Serine. 5,10-Methylenetetrahydrofolate + Glycine + H2O <=> Tetrahydrofolate + L-Serine (R00945, EC 2.1.2.1). Catalysed by glycine hydroxymethyltransferase: glyA (LY180_13085).
* L-Serine => Pyruvate. L-Serine <=> Pyruvate + Ammonia (R00220, EC 4.3.1.17, 4.3.1.19). Catalysed by L-serine dehydratase: LY180_09445, LY180_14215, LY180_16075; threonine dehydratase: LY180_16100, LY180_19535.
* Betaine aldehyde => Betaine. Betaine aldehyde + NAD+ + H2O <=> Betaine + NADH + 2 H+ (R02565, EC 1.2.1.8). Catalysed by betaine-aldehyde dehydrogenase: LY180_01940.
* Betaine aldehyde => Betaine. Betaine aldehyde + NADP+ + H2O <=> Betaine + NADPH + 2 H+ (R02566, EC 1.2.1.8). Catalysed by betaine-aldehyde dehydrogenase: LY180_01940.
* L-Threonine <=> Glycine. L-Threonine <=> Glycine + Acetaldehyde (R00751, EC 4.1.2.48). Catalysed by threonine aldolase: LY180_04575.
* Glycine <=> L-2-Amino-3-oxobutanoic acid. Acetyl-CoA + Glycine <=> CoA + L-2-Amino-3-oxobutanoic acid (R00371, EC 2.3.1.29). Catalysed by glycine C-acetyltransferase: LY180_18645.
* Aminoacetone => Methylglyoxal. Aminoacetone + H2O + Oxygen <=> Methylglyoxal + Ammonia + Hydrogen peroxide (R02529, EC 1.4.3.21). Catalysed by primary-amine oxidase: tynA (LY180_07250).
* Glycine <=> L-Allothreonine. L-Allothreonine <=> Glycine + Acetaldehyde (R06171, EC 4.1.2.48). Catalysed by threonine aldolase: LY180_04575.
* L-Allothreonine => L-2-Amino-3-oxobutanoic acid. L-Allothreonine + NADP+ <=> L-2-Amino-3-oxobutanoic acid + NADPH + H+ (R10851, EC 1.1.1.381). Catalysed by 3-hydroxy acid dehydrogenase / malonic semialdehyde reductase: LY180_07905.
* L-Threonine => 2-Oxobutanoate. L-Threonine <=> 2-Oxobutanoate + Ammonia (R00996, EC 4.3.1.19). Catalysed by threonine dehydratase: LY180_16100, LY180_19535.
* L-Threonine => L-2-Amino-3-oxobutanoic acid. L-Threonine + NAD+ <=> L-2-Amino-3-oxobutanoic acid + NADH + H+ (R01465, EC 1.1.1.103). Catalysed by threonine 3-dehydrogenase: tdh (LY180_18640).
* L-Serine <=> D-Serine (R00589, EC 5.1.1.10). Catalysed by amino-acid racemase: LY180_14580.
* D-Serine <=> Pyruvate. D-Serine <=> Pyruvate + Ammonia (R00221, EC 4.3.1.18). Catalysed by D-serine dehydratase: LY180_12185.
* L-Serine => Phosphatidylserine. CDP-diacylglycerol + L-Serine <=> CMP + Phosphatidylserine (R01800, EC 2.7.8.8). Catalysed by CDP-diacylglycerol---serine O-phosphatidyltransferase: pssA (LY180_13260).
* L-Serine => L-Tryptophan. L-Serine + Indoleglycerol phosphate <=> L-Tryptophan + D-Glyceraldehyde 3-phosphate + H2O (R02722, EC 4.2.1.20). Catalysed by tryptophan synthase alpha chain: LY180_06405; tryptophan synthase beta chain: LY180_06410.
* D-Glycerate => 2-Phospho-D-glycerate. D-Glycerate + ATP <=> 2-Phospho-D-glycerate + ADP (R08572, EC 2.7.1.165). Catalysed by glycerate 2-kinase: LY180_02900, LY180_16135.
* 2-Phospho-D-glycerate <=> 3-Phospho-D-glycerate (R01518, EC 5.4.2.11, 5.4.2.12). Catalysed by 2,3-bisphosphoglycerate-dependent phosphoglycerate mutase: gpmA (LY180_03980); 2,3-bisphosphoglycerate-independent phosphoglycerate mutase: LY180_18610; 2,3-bisphosphoglycerate-dependent phosphoglycerate mutase: LY180_23065.

Other genes on the map:
* LY180_18250: bifunctional glyoxylate/hydroxypyruvate reductase

Modules complete in this genome:
* Serine biosynthesis, glycerate-3P => serine (M00020)
* Threonine biosynthesis, aspartate => homoserine => threonine (M00018)
* Glycine cleavage system (M00621)
